Path2Models BMID000000142461: Glutathione metabolism
Organism: Mycoplasma gallisepticum NC08_2008.031-4-3P
2 reactions and 1 gene.
The model assigns no subsystems; reactions are grouped by the KEGG pathway of their KEGG reaction, so a group may be only a fragment of its pathway. Arrows are two-way because the pipeline did not curate directions.

1. L-cysteinylglycine dipeptidase, EC 3.4.11.1, 3.4.11.2, 3.4.11.23, 3.4.13.-, 3.4.13.18, 3.4.13.3
   H2O + L-cysteinylglycine <=> glycine + L-cysteine zwitterion  (intracellular)
   Genes: HFMG08NCA_3370

2. R04951, EC 3.4.11.1, 3.4.11.2, 3.4.11.23, 3.4.13.-
   H2O + R-S-Cysteinylglycine <=> S-alkyl-L-cysteine + glycine  (intracellular)
   Genes: HFMG08NCA_3370